Lactobacillus salivarius strain KLW010 (Tjmoutinho/Lactobacillus): Pentose and glucuronate interconversions
Organism: Ligilactobacillus salivarius
9 reactions and 14 genes.
The model file names no subsystems; reactions are grouped by the subsystem or pathway that their identifiers have in BiGG, VMH, KEGG or MetaCyc, so a group may be only a fragment of its pathway.

1. Xylitol:NAD+ 2-oxidoreductase (D-xylulose-forming), EC 1.1.1.9
   NAD + Xylitol ⇌ NADH + H+ + D-Lyxulose  (cytosol)
   Genes: 1624__SBML_DOTdSBML_DOT__peg_._2355

2. D-xylose aldose-ketose-isomerase, EC 5.3.1.5
   Xylose ⇌ D-Lyxulose  (cytosol)
   Genes: 1624__SBML_DOTdSBML_DOT__peg_._1244

3. UTP:alpha-D-glucose-1-phosphate uridylyltransferase, EC 2.7.7.9
   UTP + Glucose-1-phosphate ⇌ PPi + UDP-glucose  (cytosol)
   Genes: 1624__SBML_DOTdSBML_DOT__peg_._1376

4. UDP-glucose:NAD+ 6-oxidoreductase, EC 1.1.1.22
   H2O + 2 NAD + UDP-glucose ⇌ 2 NADH + 3 H+ + UDPglucuronate  (cytosol)
   Genes: 1624__SBML_DOTdSBML_DOT__peg_._1923

5. 2-Dehydro-3-deoxy-D-gluconate:NAD+ 5-oxidoreductase, EC 1.1.1.125, 1.1.1.127
   NAD + 2-keto-3-deoxygluconate ⇌ NADH + H+ + 2,5-Diketo-3-deoxy-D-gluconate  (cytosol)
   Genes: 1624__SBML_DOTdSBML_DOT__peg_._2088 or 1624__SBML_DOTdSBML_DOT__peg_._2088

6. L-ribulose-5-phosphate 3-epimerase, EC 5.-.-.-, 5.1.3.1, 5.1.3.22
   L-ribulose-5-phosphate ⇌ L-Xylulose 5-phosphate  (cytosol)
   Genes: 1624__SBML_DOTdSBML_DOT__peg_._1392 or 1624__SBML_DOTdSBML_DOT__peg_._331

7. L-Arabitol:NADP+ 1-oxidoreductase, EC 1.1.1.21
   NADP + L-Lyxitol ⇌ NADPH + H+ + L-Arabinose  (cytosol)
   Genes: 1624__SBML_DOTdSBML_DOT__peg_._1465 or 1624__SBML_DOTdSBML_DOT__peg_._1466 or 1624__SBML_DOTdSBML_DOT__peg_._1955 or 1624__SBML_DOTdSBML_DOT__peg_._905

8. L-Arabinose aldose-ketose-isomerase, EC 5.3.1.4
   L-Arabinose ⇌ L-Ribulose  (cytosol)
   Genes: 1624__SBML_DOTdSBML_DOT__peg_._1406

9. L-xylulose 1-phosphate glycolaldehyde-lyase (glycerone-phosphate-forming), EC 4.1.2.19
   L-Xylulose 1-phosphate ⇌ Glycerone-phosphate + Glycolaldehyde  (cytosol)
   Genes: 1624__SBML_DOTdSBML_DOT__peg_._1214 or 1624__SBML_DOTdSBML_DOT__peg_._162